One subsystem of Nitrosomonas_0 (cgj-tang/MAMBO_MCMC_run), a genome-scale metabolic model of Nitrosomonas europaea ATCC 19718: 6 reactions and 7 genes.
The model file names no subsystems; reactions are grouped by the subsystem or pathway that their identifiers have in BiGG, VMH, KEGG or MetaCyc, so a group may be only a fragment of its pathway.

reaction | equation | compartment | EC | gene rule | PMID
Hydorogen-peroxide:hydrogen-peroxide oxidoreductase | 4 O2 + 2 3-Hydroxyanthranilate <=> 2 H2O2 + 2 H+ + 2 O2- + Cinnavalininate | cytosol_0 | 1.11.1.21, 1.11.1.6 | (fig|228410.6.peg.1374) or (fig|228410.6.peg.2114) or (fig|228410.6.peg.2031) or (fig|228410.6.peg.2030) or (fig|228410.6.peg.1381) | -
5-Hydroxykynurenamine decarboxy-lyase | CO2 + 5-Hydroxykynurenamine <=> H+ + 5-Hydroxykynurenine | cytosol_0 | 4.1.1.28 | fig|228410.6.peg.658 | -
L-Tryptophan decarboxy-lyase | L-Tryptophan + H+ => CO2 + Tryptamine | cytosol_0 | 4.1.1.105, 4.1.1.28 | fig|228410.6.peg.658 | -
rxn03366 | H2O + NADP + 5-(2'-Formylethyl)-4,6-dihydroxypicolinate <=> NADPH + 2 H+ + 5-(2'-Carboxyethyl)-4,6-dihydroxypicolinate | cytosol_0 | 1.2.1.- | fig|228410.6.peg.775 | -
rxn03365 | H2O + NAD + 5-(2'-Formylethyl)-4,6-dihydroxypicolinate <=> NADH + 2 H+ + 5-(2'-Carboxyethyl)-4,6-dihydroxypicolinate | cytosol_0 | 1.2.1.- | fig|228410.6.peg.775 | -
5-Hydroxy-L-tryptophan decarboxy-lyase | H+ + 5-Hydroxy-L-tryptophan <=> CO2 + Serotonin | cytosol_0 | 4.1.1.28 | fig|228410.6.peg.658 | -

Subsystem: Tryptophan metabolism